triphosphate pathway in an organism or community that the file does not name
Subsystem of combined_model (LewisLabUCSD/celegans_reconciliation), a genome-scale metabolic model of an organism or community that the file does not name. It holds 4 reactions and 2 genes.

1. Inorganic pyrophosphatase (PPA_n), EC 3.6.1.1
   H2O + Diphosphate <=> 2 Phosphate + H+  (nucleus)
   Genes: C13C4.4
   Note: proteins: C13C4.4

2. Inorganic pyrophosphatase (PPA_m), EC 3.6.1.1
   H2O + Diphosphate <=> 2 Phosphate + H+  (mitochondrion)
   Genes: (C13C4.4) or (pyp-1)
   Note: proteins: C13C4.4, C47E12.4

3. Inorganic pyrophosphatase (PPA_c), EC 3.6.1.1
   H2O + Diphosphate <=> 2 Phosphate + H+  (cytosol)
   Genes: (C13C4.4) or (pyp-1)
   Note: proteins: C13C4.4, C47E12.4

4. Triphosphatase (PPA2_c), EC 3.6.1.25
   H2O + Inorganic triphosphate <=> Phosphate + Diphosphate  (cytosol)

Genes: C13C4.4, pyp-1